Glycolysis / Gluconeogenesis in Burkholderia pseudomallei MSHR346
Subsystem of Path2Models BMID000000140748, a genome-scale metabolic model of Burkholderia pseudomallei MSHR346. It holds 40 reactions and 51 genes.
The model assigns no subsystems; reactions are grouped by the KEGG pathway of their KEGG reaction, so a group may be only a fragment of its pathway. Arrows are two-way because the pipeline did not curate directions.

1. D-fructose-1,6-bisphosphate D-glyceraldehyde-3-phosphate-lyase (glycerone-phosphate-forming) (MNXR2184_i), EC 4.1.2.13
   D-fructofuranose 1,6-bisphosphate(4-) ⇌ D-glyceraldehyde 3-phosphate + glycerone phosphate  (intracellular)
   Genes: GBP346_A0763 or MetaCyc_GHVQ_762_MONOMER

2. D-glyceraldehyde-3-phosphate:NAD+ oxidoreductase (phosphorylating) (MNXR2549_i), EC 1.2.1.12, 1.2.1.13, 1.2.1.59
   H(+) + NADH(2-) + 3-phosphonato-D-glyceroyl phosphate(4-) ⇌ D-glyceraldehyde 3-phosphate + NAD(+) + phosphate  (intracellular)
   Genes: GBP346_A3611 or MetaCyc_GHVQ_3603_MONOMER

3. D-glyceraldehyde-3-phosphate aldose-ketose-isomerase (MNXR5115_i), EC 5.3.1.1
   glycerone phosphate ⇌ D-glyceraldehyde 3-phosphate  (intracellular)
   Genes: GBP346_A1311 or MetaCyc_GHVQ_1308_MONOMER

4. D-glyceraldehyde-3-phosphate:NADP+ oxidoreductase (phosphorylating) (MNXR2550_i), EC 1.2.1.13, 1.2.1.59
   H(+) + 3-phosphonato-D-glyceroyl phosphate(4-) + NADPH ⇌ NADP(+) + D-glyceraldehyde 3-phosphate + phosphate  (intracellular)
   Genes: GBP346_A3611

5. D-glyceraldehyde-3-phosphate:ferredoxin oxidoreductase (MNXR8399_i), EC 1.2.7.5, 1.2.7.6
   2 H(+) + 3-phospho-D-glycerate + 2 reduced ferredoxin ⇌ 2 oxidized ferredoxin + H2O + D-glyceraldehyde 3-phosphate  (intracellular)

6. pyruvate:ferredoxin 2-oxidoreductase (CoA-acetylating) (MNXR56605_i), EC 1.2.7.-, 1.2.7.1
   H(+) + CO(2) + reduced ferredoxin + acetyl-CoA(4-) ⇌ CoA + oxidized ferredoxin + pyruvate  (intracellular)
   Genes: GBP346_A1795 or GBP346_A2790 or GBP346_A2791 or GBP346_A2792

7. pyruvate:thiamin diphosphate acetaldehydetransferase (decarboxylating) (MNXR59103_i), EC 1.2.4.1, 2.2.1.6, 4.1.1.1
   H(+) + H(+) + pyruvate + Thiamine diphosphate ⇌ CO(2) + 2-Hydroxyethyl-ThPP  (intracellular)
   Genes: GBP346_A2792 or GBP346_A1297 or GBP346_A1298 or GBP346_A4105 or GBP346_A1795 or GBP346_A2790 or GBP346_A2791 or MetaCyc_GHVQ_2785_MONOMER

8. R03270 (MNXR59470_i), EC 1.2.4.1
   H(+) + [Dihydrolipoyllysine-residue acetyltransferase] S-acetyldihydrolipoyllysine + Thiamine diphosphate ⇌ 2-Hydroxyethyl-ThPP + Enzyme N6-(lipoyl)lysine  (intracellular)
   Genes: GBP346_A2792 or GBP346_A1795 or GBP346_A2790 or GBP346_A2791

9. enzyme N6-(dihydrolipoyl)lysine:NAD+ oxidoreductase (MNXR60456_i), EC 1.8.1.4
   H(+) + NADH(2-) + Enzyme N6-(lipoyl)lysine ⇌ dihydrolipoylprotein + NAD(+)  (intracellular)
   Genes: GBP346_A1795 or GBP346_A2790 or GBP346_A1793 or GBP346_A1794 or GBP346_A2791 or GBP346_A2792

10. acetyl-CoA:enzyme N6-(dihydrolipoyl)lysine S-acetyltransferase (MNXR15075_i), EC 2.3.1.12
   dihydrolipoylprotein + acetyl-CoA(4-) ⇌ CoA + [Dihydrolipoyllysine-residue acetyltransferase] S-acetyldihydrolipoyllysine  (intracellular)
   Genes: GBP346_A2791 or GBP346_A1795 or GBP346_A2790 or GBP346_A2792

11. Acetaldehyde:NAD+ oxidoreductase (MNXR657_i), EC 1.17.1.4, 1.2.1.18, 1.2.1.19, 1.2.1.21, 1.2.1.22, 1.2.1.24, 1.2.1.28, 1.2.1.3, 1.2.1.31, 1.2.1.32, 1.2.1.36, 1.2.1.39, 1.2.1.41, 1.2.1.46, 1.2.1.47, 1.2.1.48, 1.2.1.5, 1.2.1.69, 1.2.1.8, 1.5.1.12
   H2O + acetaldehyde + NAD(+) ⇌ 2 H(+) + NADH(2-) + acetate  (intracellular)
   Genes: GBP346_A1075 or GBP346_A2256 or GBP346_A4109 or MetaCyc_GHVQ_2249_MONOMER

12. Acetate:CoA ligase (AMP-forming) (MNXR453_i), EC 6.2.1.1
   diphosphate(3-) + AMP + acetyl-CoA(4-) ⇌ CoA + acetate + ATP  (intracellular)
   Genes: GBP346_A1545 or MetaCyc_GHVQ_1541_MONOMER

13. Acetaldehyde:NADP+ oxidoreductase (MNXR658_i), EC 1.2.1.3, 1.2.1.4, 1.2.1.5
   H2O + NADP(+) + acetaldehyde ⇌ 2 H(+) + acetate + NADPH  (intracellular)
   Genes: GBP346_A1075 or GBP346_A2256 or GBP346_A4109

14. Acetate:CoA ligase (ADP-forming) (MNXR9724_i), EC 6.2.1.13
   CoA + acetate + ATP ⇌ acetyl-CoA(4-) + ADP + phosphate  (intracellular)
   Genes: GBP346_A1545

15. ethanol:NAD+ oxidoreductase (MNXR648_i), EC 1.1.1.1, 1.1.1.6, 1.1.1.71, 1.1.1.78
   H(+) + NADH(2-) + acetaldehyde ⇌ ethanol + NAD(+)  (intracellular)
   Genes: GBP346_A0790 or GBP346_A2168 or MetaCyc_GHVQ_789_MONOMER

16. Ethanol:NADP+ oxidoreductase (MNXR649_i), EC 1.1.1.1, 1.1.1.184, 1.1.1.191, 1.1.1.2, 1.1.1.21, 1.1.1.215, 1.1.1.263, 1.1.1.265, 1.1.1.283, 1.1.1.71, 1.1.1.72, 1.1.1.79, 1.1.1.91
   H(+) + NADPH + acetaldehyde ⇌ ethanol + NADP(+)  (intracellular)
   Genes: GBP346_A0790 or GBP346_A2168

17. ethanol:cytochrome c oxidoreductase (MNXR59803_i), EC 1.1.2.8
   2 H(+) + 2 ferrocytochrome c + acetaldehyde ⇌ 2 ferricytochrome c + ethanol  (intracellular)
   Genes: GBP346_A0790 or GBP346_A2168

18. ethanol:cytochrome c oxidoreductase (MNXR61040_i), EC 1.1.2.7
   2 H(+) + 2 a reduced cytochrome cL + acetaldehyde ⇌ ethanol + 2 Cytochrome cL  (intracellular)
   Genes: GBP346_A0790 or GBP346_A2168

19. GTP:oxaloacetate carboxy-lyase (adding GTP;phosphoenolpyruvate-forming) (MNXR55831_i), EC 4.1.1.32
   H(+) + oxaloacetate + GTP ⇌ CO(2) + GDP(2-) + phosphoenolpyruvate  (intracellular)
   Genes: GBP346_A1478 or GBP346_A1067 or MetaCyc_GHVQ_1474_MONOMER

20. ITP:oxaloacetate carboxy-lyase (adding ITP; phosphoenolpyruvate-forming) (MNXR57656_i), EC 4.1.1.32, 4.1.1.49
   H(+) + CO(2) + phosphoenolpyruvate + IDP ⇌ ITP(3-) + oxaloacetate  (intracellular)
   Genes: GBP346_A1478 or GBP346_A1067

21. ATP:oxaloacetate carboxy-lyase (transphosphorylating;phosphoenolpyruvate-forming) (MNXR4383_i), EC 4.1.1.49
   CO(2) + ADP + phosphoenolpyruvate ⇌ ATP + oxaloacetate  (intracellular)
   Genes: GBP346_A1067 or GBP346_A1478

22. ATP:pyruvate 2-O-phosphotransferase (MNXR4545_i), EC 2.7.1.40
   pyruvate + ATP ⇌ H(+) + ADP + phosphoenolpyruvate  (intracellular)
   Genes: GBP346_A0762 or GBP346_A2301 or GBP346_A2540 or MetaCyc_GHVQ_761_MONOMER

23. 2-phospho-D-glycerate hydro-lyase (phosphoenolpyruvate-forming) (MNXR1898_i), EC 4.2.1.11
   H2O + phosphoenolpyruvate ⇌ 2-phospho-D-glycerate  (intracellular)
   Genes: GBP346_A2756 or MetaCyc_GHVQ_2748_MONOMER

24. 2-Phospho-D-glycerate 2,3-phosphomutase (MNXR4195_i), EC 5.4.2.1, 5.4.2.4
   3-phospho-D-glycerate ⇌ 2-phospho-D-glycerate  (intracellular)
   Genes: GBP346_A0407 or GBP346_A1339 or GBP346_A3545 or MetaCyc_GHVQ_1336_MONOMER or MetaCyc_GHVQ_3537_MONOMER or MetaCyc_GHVQ_407_MONOMER

25. D-Fructose-1,6-bisphosphate 1-phosphohydrolase (MNXR39683_i), EC 3.1.3.11
   H2O + D-fructofuranose 1,6-bisphosphate(4-) ⇌ beta-D-fructofuranose 6-phosphate(2-) + phosphate  (intracellular)
   Genes: GBP346_A3128 or MetaCyc_GHVQ_3119_MONOMER

26. alpha-D-Glucose 6-phosphate ketol-isomerase (MNXR35757_i), EC 5.3.1.9
   beta-D-fructofuranose 6-phosphate(2-) ⇌ alpha-D-glucose 6-phosphate(2-)  (intracellular)
   Genes: GBP346_A2417 or MetaCyc_GHVQ_2410_MONOMER

27. alpha-D-Glucose 1-phosphate 1,6-phosphomutase (MNXR34277_i), EC 5.4.2.10, 5.4.2.2, 5.4.2.5, 5.4.2.6, 5.4.2.8
   alpha-D-glucose 6-phosphate(2-) ⇌ alpha-D-glucose 1-phosphate(2-)  (intracellular)
   Genes: GBP346_A3263 or MetaCyc_GHVQ_1515_MONOMER

28. alpha-D-Glucose 6-phosphate ketol-isomerase (MNXR6501_i), EC 5.1.3.15, 5.3.1.9
   alpha-D-glucose 6-phosphate(2-) ⇌ beta-D-glucose 6-phosphate(2-)  (intracellular)
   Genes: GBP346_A2417

29. D-glucose-6-phosphate aldose-ketose-isomerase (MNXR31472_i), EC 5.3.1.9
   beta-D-fructofuranose 6-phosphate(2-) ⇌ beta-D-glucose 6-phosphate(2-)  (intracellular)
   Genes: GBP346_A2417 or MetaCyc_GHVQ_2410_MONOMER

30. ATP:beta-D-glucose 6-phosphotransferase (MNXR5673_i), EC 2.7.1.1, 2.7.1.2
   H(+) + beta-D-glucose 6-phosphate(2-) + ADP ⇌ beta-D-glucose + ATP  (intracellular)
   Genes: GBP346_A3192 or MetaCyc_GHVQ_3183_MONOMER

31. Polyphosphate:D-glucose 6-phosphotransferase (MNXR14975_i), EC 2.7.1.63
   beta-D-glucose + an oligophosphate ⇌ an oligophosphate + beta-D-glucose 6-phosphate(2-)  (intracellular)
   Genes: GBP346_A3192

32. Polyphosphate:D-glucose 6-phosphotransferase (MNXR14977_i), EC 2.7.1.63
   an oligophosphate + alpha-D-glucose ⇌ an oligophosphate + alpha-D-glucose 6-phosphate(2-)  (intracellular)
   Genes: GBP346_A3192

33. ATP:alpha-D-glucose 6-phosphotransferase (MNXR14890_i), EC 2.7.1.1, 2.7.1.2
   H(+) + alpha-D-glucose 6-phosphate(2-) + ADP ⇌ ATP + alpha-D-glucose  (intracellular)
   Genes: GBP346_A3192

34. alpha-D-Glucose 6-phosphate phosphohydrolase (MNXR14892_i), EC 3.1.3.9
   H2O + alpha-D-glucose 6-phosphate(2-) ⇌ phosphate + alpha-D-glucose  (intracellular)
   Genes: GBP346_A3192

35. ADP:D-glucose 6-phosphotransferase (MNXR18584_i), EC 2.7.1.147
   H(+) + AMP + alpha-D-glucose 6-phosphate(2-) ⇌ ADP + alpha-D-glucose  (intracellular)
   Genes: GBP346_A3192

36. D-glucose 1-epimerase (MNXR6549_i), EC 5.1.3.3
   beta-D-glucose ⇌ alpha-D-glucose  (intracellular)

37. ADP:D-glucose 6-phosphotransferase (MNXR18585_i), EC 2.7.1.147
   H(+) + AMP + beta-D-glucose 6-phosphate(2-) ⇌ beta-D-glucose + ADP  (intracellular)
   Genes: GBP346_A3192

38. ATP:D-fructose-6-phosphate 1-phosphotransferase (MNXR39694_i), EC 2.7.1.11
   H(+) + D-fructofuranose 1,6-bisphosphate(4-) + ADP ⇌ ATP + beta-D-fructofuranose 6-phosphate(2-)  (intracellular)
   Genes: GBP346_A3128 or MetaCyc_GHVQ_3966_MONOMER

39. ADP:D-fructose-6-phosphate 1-phosphotransferase (MNXR39702_i), EC 2.7.1.146
   H(+) + AMP + D-fructofuranose 1,6-bisphosphate(4-) ⇌ ADP + beta-D-fructofuranose 6-phosphate(2-)  (intracellular)
   Genes: GBP346_A3128

40. ATP:3-phospho-D-glycerate 1-phosphotransferase (MNXR4189_i), EC 2.7.2.3
   3-phosphonato-D-glyceroyl phosphate(4-) + ADP ⇌ 3-phospho-D-glycerate + ATP  (intracellular)
   Genes: GBP346_A0760 or MetaCyc_GHVQ_759_MONOMER